One subsystem of AGORA2 Enterococcus faecalis ATCC 27275, a genome-scale metabolic model of Enterococcus faecalis ATCC 27275, version 2.01: 3 reactions and 6 genes.

1. Trimetaphosphate hydrolase
   H2O + Trimetaphosphate <=> H+ + triphosphate(5-)  (cytosol)
   Genes: WP_002389647.1

2. triphosphoribosyl-dephospho-CoA synthase
   ATP + Dephospho-CoA + H+ <=> Adenine + 2-(5-triphosphoribosyl)-3-dephospho-CoA  (cytosol)
   Genes: UO9_RS11670 or WP_002356624.1 or WP_002358353.1 or UO9_RS14555

3. Peptide-methionine thioredoxin-disulfide S-oxidoreductase
   H2O + Peptide-L-methionine + Oxidized thioredoxin <=> Peptide-L-methionine (R)-S-oxide + Reduced thioredoxin  (cytosol)
   Genes: UO9_RS17400

Subsystem: Others